Pathway: Ribosome - Corynebacterium urealyticum DSM 7109
KEGG pathway cur03010
Organism: Corynebacterium urealyticum DSM 7109 (Prokaryotes > Bacteria > Actinomycetota > Corynebacterium)
The steps and any description are KEGG's general ones. This genome's genes are matched to them by orthology.
Class: Genetic Information Processing > Translation

## Genes
* cu0288: large subunit ribosomal protein L1 [K02863]
* cu0297: large subunit ribosomal protein L10 [K02864]
* cu0287: large subunit ribosomal protein L11 [K02867]
* cu0375: 50S ribosomal protein L13 [K02871]
* cu0343: large subunit ribosomal protein L14 [K02874]
* cu0353: large subunit ribosomal protein L15 [K02876]
* cu0322: large subunit ribosomal protein L16 [K02878]
* cu0362: large subunit ribosomal protein L17 [K02879]
* cu0350: large subunit ribosomal protein L18 [K02881]
* cu1121: large subunit ribosomal protein L20 [K02887]
* cu1368: large subunit ribosomal protein L21 [K02888]
* cu0320: large subunit ribosomal protein L22 [K02890]
* cu0317: large subunit ribosomal protein L23 [K02892]
* cu0344: large subunit ribosomal protein L24 [K02895]
* cu0579: large subunit ribosomal protein L25 [K02897]
* cu1367: large subunit ribosomal protein L27 [K02899]
* cu0542: large subunit ribosomal protein L28 [K02902]
* cu0323: large subunit ribosomal protein L29 [K02904]
* cu0315: large subunit ribosomal protein L3 [K02906]
* rpmD (cu0352): large subunit ribosomal protein L30 [K02907]
* cu0543: large subunit ribosomal protein L31 [K02909]
* rpmF (cu0544): large subunit ribosomal protein L32 [K02911]
* rpmG (cu0541): large subunit ribosomal protein L33 [K02913]
* rpmH (cu2027): large subunit ribosomal protein L34 [K02914]
* rpmI (cu1122): large subunit ribosomal protein L35 [K02916]
* rpmJ (cu1485): large subunit ribosomal protein L36 [K02919]
* cu0316: large subunit ribosomal protein L4 [K02926]
* cu0345: large subunit ribosomal protein L5 [K02931]
* cu0349: large subunit ribosomal protein L6 [K02933]
* cu0298: large subunit ribosomal protein L7/L12 [K02935]
* cu1985: large subunit ribosomal protein L9 [K02939]
* cu1140: small subunit ribosomal protein S1 [K02945]
* cu0359: small subunit ribosomal protein S11 [K02948]
* cu0307: small subunit ribosomal protein S12 [K02950]
* cu0358: small subunit ribosomal protein S13 [K02952]
* cu0540: small subunit ribosomal protein S14 [K02954]
* cu0858: small subunit ribosomal protein S15 [K02956]
* cu0799: small subunit ribosomal protein S16 [K02959]
* cu0324: small subunit ribosomal protein S17 [K02961]
* cu0539: small subunit ribosomal protein S18 [K02963]
* cu0319: small subunit ribosomal protein S19 [K02965]
* cu0818: small subunit ribosomal protein S2 [K02967]
* cu0321: small subunit ribosomal protein S3 [K02982]
* cu0360: small subunit ribosomal protein S4 [K02986]
* cu0351: small subunit ribosomal protein S5 [K02988]
* cu1987: small subunit ribosomal protein S6 [K02990]
* cu0308: small subunit ribosomal protein S7 [K02992]
* cu0348: small subunit ribosomal protein S8 [K02994]
* cu0376: small subunit ribosomal protein S9 [K02996]
